A KEGG organism pathway
Organism: Actinoplanes sp. OR16 (Prokaryotes > Bacteria > Actinomycetota > Actinoplanes)
Genes are placed on KEGG's reference pathway by orthology. The organism may not use every step.
Only part of this genome's gene assignments is listed here.

Reactions
- GTP => 2,5-Diamino-6-(5-phospho-D-ribosylamino)pyrimidin-4(3H)-one. GTP + 4 H2O <=> Formate + 2,5-Diamino-6-(5-phospho-D-ribosylamino)pyrimidin-4(3H)-one + 2 Orthophosphate (R00425, EC 3.5.4.25). Catalysed by GTP cyclohydrolase II: ribA_1 (ACTI_00370), ribA_3 (ACTI_34380), ribA_4 (ACTI_75800); 3,4-dihydroxy 2-butanone 4-phosphate synthase / GTP cyclohydrolase II: ribA_2 (ACTI_02120).
- D-Ribulose 5-phosphate => L-3,4-Dihydroxybutan-2-one 4-phosphate. D-Ribulose 5-phosphate <=> L-3,4-Dihydroxybutan-2-one 4-phosphate + Formate (R07281, EC 4.1.99.12). Catalysed by 3,4-dihydroxy 2-butanone 4-phosphate synthase / GTP cyclohydrolase II: ribA_2.
- 5-Amino-6-(1-D-ribitylamino)uracil + L-3,4-Dihydroxybutan-2-one 4-phosphate => 6,7-Dimethyl-8-(D-ribityl)lumazine. 5-Amino-6-(1-D-ribitylamino)uracil + L-3,4-Dihydroxybutan-2-one 4-phosphate <=> 6,7-Dimethyl-8-(D-ribityl)lumazine + 2 H2O + Orthophosphate (R04457, EC 2.5.1.78). Catalysed by 6,7-dimethyl-8-ribityllumazine synthase: ribE (ACTI_02110).
- 6,7-Dimethyl-8-(D-ribityl)lumazine => Riboflavin. 2 6,7-Dimethyl-8-(D-ribityl)lumazine <=> Riboflavin + 5-Amino-6-(1-D-ribitylamino)uracil (R00066, EC 2.5.1.9). Catalysed by riboflavin synthase: ACTI_02130.
- Reduced FMN => Dimethylbenzimidazole. Reduced FMN + Oxygen <=> Dimethylbenzimidazole + D-Erythrose 4-phosphate + H2O (R09083, EC 1.13.11.79). Catalysed by 5,6-dimethylbenzimidazole synthase: ACTI_65130.
- Dimethylallyl phosphate + Reduced FMN => Prenylated FMNH2. Dimethylallyl phosphate + Reduced FMN <=> Prenylated FMNH2 + Orthophosphate (R11225, EC 2.5.1.129). Catalysed by flavin prenyltransferase: ubiX (ACTI_23300).

Name of this pathway: Riboflavin metabolism - Actinoplanes sp. OR16
KEGG pathway acte00740
Class: Metabolism > Metabolism of cofactors and vitamins
